One subsystem of AGORA2 Clostridium beijerinckii NCIMB 8052, a genome-scale metabolic model of Clostridium beijerinckii NCIMB 8052, version 2.01: 7 reactions and 8 genes.

reaction | equation | compartment | EC | gene rule | PMID
Erythronate 4-phosphate (4per) dehydrogenase | 4-Phospho-D-erythronate + NAD+ ⇌ H+ + NADH + 2-Oxo-3-hydroxy-4-phosphobutanoate | cytosol | 1.1.1.290 | 290402.41.3639_4.peg | -
O-Phospho-4-hydroxy-L-threonine:2-oxoglutarate aminotransferase | L-glutamate + 2-Oxo-3-hydroxy-4-phosphobutanoate ⇌ 2-Oxoglutarate + O-Phospho-4-hydroxy-L-threonine | cytosol | 2.6.1.52 | 290402.41.77.peg | -
4-Hydroxy-L-threonine synthase | H2O + O-Phospho-4-hydroxy-L-threonine → 4-Hydroxy-L-threonine + phosphate | cytosol | 4.2.3.1 | g.689.peg.516 | -
Pyridoxine biosynthesis glutamine amidotransferase | Glyceraldehyde 3-phosphate + L-glutamine + D-ribulose 5-phosphate(2-) → L-glutamate + 3 H2O + H+ + phosphate + Pyridoxal 5-phosphate | cytosol | 2.4.2.- | g.689.peg.4970 or g.689.peg.4636 | -
Pyridoxamine Kinase | ATP + Pyridoxamine → ADP + H+ + Pyridoxamine 5-phosphate | cytosol | 2.7.1.35 | g.689.peg.781 or g.689.peg.722 | -
Pyridoxal Kinase | ATP + Pyridoxal → ADP + H+ + Pyridoxal 5-phosphate | cytosol | 2.7.1.35 | 290402.41.1899_11.peg | -
Pyridoxine Kinase | ATP + Pyridoxine → ADP + H+ + Pyridoxine 5-phosphate | cytosol | 2.7.1.35 | g.689.peg.781 or g.689.peg.722 | -

Genes: g.689.peg.516, 290402.41.77.peg, 290402.41.3639_4.peg, g.689.peg.4970, g.689.peg.4636, g.689.peg.781, g.689.peg.722, 290402.41.1899_11.peg

Subsystem: Vitamin B6 metabolism